Amino sugar and nucleotide sugar metabolism in Pseudomonas fluorescens F113
Subsystem of Path2Models BMID000000141042, a genome-scale metabolic model of Pseudomonas fluorescens F113. It holds 41 reactions and 59 genes.
The model assigns no subsystems; reactions are grouped by the KEGG pathway of their KEGG reaction, so a group may be only a fragment of its pathway. Arrows are two-way because the pipeline did not curate directions.

1. GDP-mannose 4,6-hydro-lyase (GDP-4-dehydro-6-deoxy-D-mannose-forming), EC 4.2.1.47
   H2O + GDP-4-dehydro-6-deoxy-alpha-D-mannose(2-) <-> GDP-alpha-D-mannose  (intracellular)
   Genes: PSF113_5886 or MetaCyc_GJXA_5926_MONOMER

2. GTP:alpha-D-mannose-1-phosphate guanylyltransferase, EC 2.7.7.13
   H(+) + GTP + alpha-D-mannose 1-phosphate(2-) <-> diphosphate(3-) + GDP-alpha-D-mannose  (intracellular)
   Genes: PSF113_4763 or MetaCyc_GJXA_4793_MONOMER

3. GDP-D-mannose:NAD+ 6-oxidoreductase, EC 1.1.1.132
   H2O + 2 NAD(+) + GDP-alpha-D-mannose <-> 3 H(+) + 2 NADH(2-) + GDP-D-mannuronate  (intracellular)
   Genes: PSF113_4752 or MetaCyc_GJXA_4782_MONOMER

4. UDP-glucose:NAD+ 6-oxidoreductase, EC 1.1.1.22
   H2O + UDP-D-glucose(2-) + 2 NAD(+) <-> 3 H(+) + 2 NADH(2-) + UDP-alpha-D-glucuronate(3-)  (intracellular)
   Genes: PSF113_0742 or PSF113_1970 or PSF113_2857 or MetaCyc_GJXA_755_MONOMER or MetaCyc_GJXA_1989_MONOMER or MetaCyc_GJXA_2879_MONOMER

5. UDP-N-acetyl-D-mannosamine:NAD+ 1-oxidoreductase, EC 1.1.1.336
   H2O + 2 NAD(+) + UDP-N-acetyl-alpha-D-mannosamine <-> 3 H(+) + 2 NADH(2-) + UDP-N-acetyl-alpha-D-mannosaminouronate  (intracellular)
   Genes: PSF113_1646

6. UDP-N-acetylmuramate:NADP+ oxidoreductase, EC 1.1.1.158
   H(+) + NADH(2-) + UDP-N-acetyl-3-O-(1-carboxylatovinyl)-alpha-D-glucosamine <-> UDP-N-acetyl-alpha-D-muramate + NAD(+)  (intracellular)
   Genes: PSF113_4161

7. UDP-N-acetylmuramate:NADP+ oxidoreductase, EC 1.1.1.158
   H(+) + UDP-N-acetyl-3-O-(1-carboxylatovinyl)-alpha-D-glucosamine + NADPH <-> NADP(+) + UDP-N-acetyl-alpha-D-muramate  (intracellular)
   Genes: PSF113_4161 or MetaCyc_GJXA_4189_MONOMER

8. UDP-glucuronate 4-epimerase, EC 5.1.3.6
   UDP-alpha-D-galacturonate <-> UDP-alpha-D-glucuronate(3-)  (intracellular)
   Genes: PSF113_1969 or PSF113_2845

9. GDP:D-mannose-1-phosphate guanylyltransferase, EC 2.7.7.22
   H(+) + GDP-alpha-D-mannose + phosphate <-> H(+) + GDP(2-) + alpha-D-mannose 1-phosphate(2-)  (intracellular)
   Genes: PSF113_4763 or MetaCyc_GJXA_4793_MONOMER

10. D-mannose 6-phosphate 1,6-phosphomutase, EC 5.4.2.8
   alpha-D-mannose 1-phosphate(2-) <-> D-mannopyranose 6-phosphate(2-)  (intracellular)
   Genes: PSF113_5762 or MetaCyc_GJXA_879_MONOMER

11. D-mannose-6-phosphate aldose-ketose-isomerase, EC 5.3.1.8
   beta-D-fructofuranose 6-phosphate(2-) <-> D-mannopyranose 6-phosphate(2-)  (intracellular)
   Genes: PSF113_0599 or PSF113_4763 or MetaCyc_GJXA_1452_MONOMER or MetaCyc_GJXA_4406_MONOMER

12. UTP:alpha-D-glucose-1-phosphate uridylyltransferase, EC 2.7.7.9
   H(+) + diphosphate(3-) + UDP-D-glucose(2-) <-> H(+) + UTP (3-) + alpha-D-glucose 1-phosphate(2-)  (intracellular)
   Genes: PSF113_2312

13. alpha-D-Glucose 1-phosphate 1,6-phosphomutase, EC 5.4.2.10, 5.4.2.2, 5.4.2.5, 5.4.2.6, 5.4.2.8
   alpha-D-glucose 6-phosphate(2-) <-> alpha-D-glucose 1-phosphate(2-)  (intracellular)
   Genes: PSF113_2773 or PSF113_5762 or MetaCyc_GJXA_2794_MONOMER

14. CTP:alpha-D-glucose-1-phosphate cytidylyltransferase, EC 2.7.7.33
   H(+) + diphosphate(3-) + CDP-D-glucose(2-) <-> H(+) + CTP(3-) + alpha-D-glucose 1-phosphate(2-)  (intracellular)
   Genes: PSF113_1539 or MetaCyc_GJXA_1555_MONOMER

15. CTP:N-acetylneuraminate cytidylyltransferase, EC 2.7.7.43
   H(+) + diphosphate(3-) + CMP-N-acetyl-beta-neuraminate <-> N-acetylneuraminate + CTP(3-)  (intracellular)
   Genes: PSF113_1548

16. phosphoenolpyruvate:N-acetyl-D-mannosamine C-(1-carboxyvinyl)transferase (phosphate-hydrolysing, 2-carboxy-2-oxoethyl-forming), EC 2.5.1.56, 4.1.3.19
   H2O + N-acetyl-alpha-D-mannosamine + phosphoenolpyruvate <-> N-acetylneuraminate + phosphate  (intracellular)
   Genes: PSF113_1550

17. CTP:N-glycoloylneuraminate cytidylyltransferase, EC 2.7.7.43
   H(+) + diphosphate(3-) + CMP-N-glycoloyl-beta-neuraminate(2-) <-> N-glycoloylneuraminate + CTP(3-)  (intracellular)
   Genes: PSF113_1548

18. CTP:pseudaminate cytidylyltransferase, EC 2.7.7.81, 2.7.7.-
   H(+) + diphosphate(3-) + CMP-pseudaminate <-> pseudaminate + CTP(3-)  (intracellular)
   Genes: MetaCyc_GJXA_1564_MONOMER

19. phosphoenolpyruvate:2,4-bis(acetylamino)-2,4,6-trideoxy-beta-L-altropyranose transferase (phosphate-hydrolysing, 2,7-acetylamino-transfering, 2-carboxy-2-oxoethyl-forming), EC 2.5.1.97
   H2O + 2,4-diacetamido-2,4,6-trideoxy-beta-L-altrose + phosphoenolpyruvate <-> pseudaminate + phosphate  (intracellular)
   Genes: MetaCyc_GJXA_1566_MONOMER

20. UDP-glucose:alpha-D-galactose-1-phosphate uridylyltransferase, EC 2.7.7.12
   alpha-D-galactose 1-phosphate(2-) + UDP-D-glucose(2-) <-> alpha-D-glucose 1-phosphate(2-) + UDP-alpha-D-galactose  (intracellular)

21. UDP-glucose 4-epimerase, EC 5.1.3.2
   UDP-D-glucose(2-) <-> UDP-alpha-D-galactose  (intracellular)
   Genes: PSF113_5251 or MetaCyc_GJXA_1558_MONOMER or MetaCyc_GJXA_1671_MONOMER or MetaCyc_GJXA_2374_MONOMER or MetaCyc_GJXA_5285_MONOMER

22. UTP:N-acetyl-alpha-D-glucosamine-1-phosphate uridylyltransferase, EC 2.7.7.23
   H(+) + diphosphate(3-) + UDP-N-acetyl-alpha-D-glucosamine(2-) <-> H(+) + UTP (3-) + N-acetyl-alpha-D-glucosamine 1-phosphate(2-)  (intracellular)
   Genes: PSF113_5906

23. Acetyl-CoA:D-glucosamine-1-phosphate N-acetyltransferase, EC 2.3.1.157
   H(+) + CoA + N-acetyl-alpha-D-glucosamine 1-phosphate(2-) <-> acetyl-CoA(4-) + alpha-D-glucosamine 1-phosphate(1-)  (intracellular)
   Genes: PSF113_5906

24. acetyl-CoA:UDP-4-amino-4,6-dideoxy-N-acetyl-beta-L-altrosamine 4-N-acetyltransferase, EC 2.3.1.202
   H(+) + CoA + UDP-2,4-diacetamido-2,4,6-trideoxy-beta-L-altrose <-> acetyl-CoA(4-) + UDP-4-amino-4,6-dideoxy-N-acetyl-beta-L-altrosamine  (intracellular)

25. UDP-4-amino-4,6-dideoxy-N-acetyl-beta-L-altrosamine:2-oxoglutarate aminotransferase, EC 2.6.1.92
   2-oxoglutarate + UDP-4-amino-4,6-dideoxy-N-acetyl-beta-L-altrosamine <-> UDP-2-acetamido-2,6-dideoxy-beta-L-arabino-hex-4-ulose + L-glutamate  (intracellular)
   Genes: MetaCyc_GJXA_1563_MONOMER

26. UDP-N-acetylglucosamine hydro-lyase (inverting; UDP-2-acetamido-2,6-dideoxy-beta-L-arabino-hexos-4-ulose-forming), EC 4.2.1.115
   UDP-N-acetyl-alpha-D-glucosamine(2-) <-> UDP-2-acetamido-2,6-dideoxy-beta-L-arabino-hex-4-ulose + H2O  (intracellular)
   Genes: PSF113_1546 or MetaCyc_GJXA_1562_MONOMER

27. L-glutamine:D-fructose-6-phosphate isomerase (deaminating), EC 2.6.1.16
   L-glutamine zwitterion + beta-D-fructofuranose 6-phosphate(2-) <-> 2-ammonio-2-deoxy-D-glucopyranose 6-phosphate(1-) + L-glutamate  (intracellular)
   Genes: PSF113_5904 or PSF113_3036

28. D-Glucosamine 1-phosphate 1,6-phosphomutase, EC 5.4.2.10, 5.4.2.2
   alpha-D-glucosamine 1-phosphate(1-) <-> 2-ammonio-2-deoxy-D-glucopyranose 6-phosphate(1-)  (intracellular)
   Genes: PSF113_0864

29. D-glucosamine-6-phosphate aminohydrolase (ketol isomerizing), EC 3.5.99.6
   H2O + 2-ammonio-2-deoxy-D-glucopyranose 6-phosphate(1-) <-> NH4(+) + beta-D-fructofuranose 6-phosphate(2-)  (intracellular)
   Genes: PSF113_3036 or PSF113_5904

30. alpha-D-Glucose 6-phosphate ketol-isomerase, EC 5.3.1.9
   beta-D-fructofuranose 6-phosphate(2-) <-> alpha-D-glucose 6-phosphate(2-)  (intracellular)
   Genes: PSF113_4997

31. Protein-N(pai)-phosphohistidine:sugar N(pai)-phosphotransferase, EC 2.7.1.69
   2 H(+) + alpha-D-glucose 6-phosphate(2-) + Protein histidine <-> D-glucopyranose + Protein N(pi)-phospho-L-histidine  (intracellular)
   Genes: PSF113_1045

32. ATP:alpha-D-glucose 6-phosphotransferase, EC 2.7.1.1, 2.7.1.2
   H(+) + alpha-D-glucose 6-phosphate(2-) + ADP <-> ATP + alpha-D-glucose  (intracellular)
   Genes: PSF113_1279

33. Polyphosphate:D-glucose 6-phosphotransferase, EC 2.7.1.63
   an oligophosphate + alpha-D-glucose <-> an oligophosphate + alpha-D-glucose 6-phosphate(2-)  (intracellular)
   Genes: PSF113_1279

34. ATP:D-fructose 6-phosphotransferase, EC 2.7.1.1, 2.7.1.4
   H(+) + ADP + beta-D-fructofuranose 6-phosphate(2-) <-> beta-D-fructofuranose + ATP  (intracellular)
   Genes: PSF113_2704 or MetaCyc_GJXA_2724_MONOMER

35. UDP-N-acetyl-D-glucosamine 2-epimerase, EC 3.2.1.-, 3.2.1.183, 5.1.3.14
   H2O + UDP-N-acetyl-alpha-D-glucosamine(2-) <-> H(+) + UDP + N-acetyl-alpha-D-mannosamine  (intracellular)
   Genes: PSF113_1645 or PSF113_2068 or PSF113_2559 or MetaCyc_GJXA_1661_MONOMER or MetaCyc_GJXA_2579_MONOMER

36. UDP-N-acetyl-D-glucosamine 2-epimerase, EC 5.1.3.14
   UDP-N-acetyl-alpha-D-glucosamine(2-) <-> UDP-N-acetyl-alpha-D-mannosamine  (intracellular)
   Genes: PSF113_1645 or PSF113_2068 or PSF113_2559 or MetaCyc_GJXA_1661_MONOMER or MetaCyc_GJXA_2579_MONOMER

37. Phosphoenolpyruvate:UDP-N-acetyl-D-glucosamine 1-carboxyvinyl-transferase, EC 2.5.1.7
   UDP-N-acetyl-alpha-D-glucosamine(2-) + phosphoenolpyruvate <-> UDP-N-acetyl-3-O-(1-carboxylatovinyl)-alpha-D-glucosamine + phosphate  (intracellular)
   Genes: PSF113_0954 or MetaCyc_GJXA_969_MONOMER

38. chitobiose N-acetylglucosaminohydrolase, EC 3.2.1.52
   N,N'-diacetylchitobiose + H2O <-> 2 N-acetyl-D-glucosamine  (intracellular)
   Genes: PSF113_3979

39. CDPglucose 4,6-hydro-lyase, EC 4.2.1.45
   CDP-4-dehydro-6-deoxy-D-glucose(2-) + H2O <-> CDP-D-glucose(2-)  (intracellular)
   Genes: PSF113_1540 or MetaCyc_GJXA_1556_MONOMER

40. phosphoenolpyruvate:N-acetyl-D-mannosamine-6-phosphate C-(1-carboxyvinyl)transferase (phosphate-hydrolysing, 2-carboxy-2-oxoethyl-forming), EC 2.5.1.56, 2.5.1.57
   N-acetyl-D-mannosamine-6-phosphate + H2O + phosphoenolpyruvate <-> N-acetylneuraminate-9-phosphate + phosphate  (intracellular)
   Genes: PSF113_1550

41. UDP-2,4-bis(acetamido)-2,4,6-trideoxy-beta-L-altropyranose hydrolase, EC 3.6.1.57
   H2O + UDP-2,4-diacetamido-2,4,6-trideoxy-beta-L-altrose <-> H(+) + UDP + 2,4-diacetamido-2,4,6-trideoxy-beta-L-altrose  (intracellular)
   Genes: MetaCyc_GJXA_1565_MONOMER